Pathway: Nucleotide excision repair - Sphingopyxis sp. 113P3
KEGG pathway sphp03420
Organism: Sphingopyxis sp. 113P3 (Prokaryotes > Bacteria > Alphaproteobacteria > Sphingopyxis)
Genes are placed on KEGG's reference pathway by orthology. The organism may not use every step.
Class: Genetic Information Processing > Replication and repair

## Genes
LH20_06160: transcription-repair coupling factor [K03723; EC 5.6.2.4]
LH20_09690: excinuclease ABC subunit [K03701]
LH20_04400: excinuclease ABC subunit [K03702]
LH20_12310: excinuclease ABC subunit [K03703]
